ATP biosynthesis in an organism or community that the file does not name
Subsystem of DL (cumbof/muODE), a genome-scale metabolic model of an organism or community that the file does not name. It holds 3 reactions and 7 genes.

1. ATP phosphohydrolase (protein-secreting) (rxn00062_c0), EC 7.1.2.2
   H2O + ATP -> Phosphate + H+ + ADP  (cytosol)
   Genes: CP102280_1_2494 or CP102280_1_2533 or CP102280_1_2561 or CP102280_1_2482 or CP102280_1_2579 or CP102280_1_2584 or CP102280_1_28

2. F(1)-ATPase (rxn08173_c0), EC 7.1.2.2
   Phosphate [cytosol] + ADP [cytosol] + 4 H+ [extracellular space] -> H2O [cytosol] + 3 H+ [cytosol] + ATP [cytosol]
   Genes: CP102280_1_2494 or CP102280_1_2533 or CP102280_1_2561

3. ATP synthase (three protons for one ATP) (rxn13766_c0), EC 7.1.2.2
   H2O [cytosol] + 2 H+ [cytosol] + ATP [cytosol] -> Phosphate [cytosol] + ADP [cytosol] + 3 H+ [extracellular space]
   Genes: CP102280_1_2494 or CP102280_1_2533 or CP102280_1_2561